89152.0 (lanl/friendlyNets): Terpenoid backbone biosynthesis
Organism: Peptacetobacter hiranonis
13 reactions and 7 genes.
The model file names no subsystems; reactions are grouped by the subsystem or pathway that their identifiers have in BiGG, VMH, KEGG or MetaCyc, so a group may be only a fragment of its pathway.

reaction | equation | compartment | EC | gene rule | PMID
rxn03958_c0: 1-Deoxy-D-xylulose-5-phosphate isomeroreductase | 2-C-methyl-D-erythritol4-phosphate + NADP <=> 1-deoxy-D-xylulose5-phosphate + NADPH + H+ | cytosol | 1.1.1.267 | KGNDJEFE_RS07010 | -
rxn03907_c0: CTP: 2-C-Methyl-D-erythritol 4-phosphate cytidylyltransferase | CTP + 2-C-methyl-D-erythritol4-phosphate => PPi + 4--cytidine5-diphospho-2-C-methyl-D-erythritol | cytosol | 2.7.7.60 | ispD | -
rxn03908_c0: ATP:4-(Cytidine 5'-diphospho)-2-C-methyl-D-erythritol 2-phosphotransferase | 4--cytidine5-diphospho-2-C-methyl-D-erythritol + ATP => ADP + H+ + 2-phospho-4--cytidine5-diphospho-2-C-methyl-D-erythritol | cytosol | 2.7.1.148 | ispE | -
rxn03910_c0: 2-Phospho-4-(cytidine 5'-diphospho)-2-C-methyl-D-erythritol CMP-lyase (cyclizing) | 2-phospho-4--cytidine5-diphospho-2-C-methyl-D-erythritol <=> 2-C-methyl-D-erythritol2-4-cyclodiphosphate + CMP | cytosol | 4.6.1.12 | ispF | -
rxn14070_c0: (E)-4-hydroxy-3-methylbut-2-en-1-yl-diphosphate:oxidized ferredoxinoxidoreductase (hydrating) | 2 H+ + 2-C-methyl-D-erythritol2-4-cyclodiphosphate + 2 Reducedferredoxin => H2O + 1-Hydroxy-2-methyl-2-butenyl 4-diphosphate + 2 Oxidizedferredoxin | cytosol | 1.17.7.1 | - | -
rxn08352_c0: 1-hydroxy-2-methyl-2-(E)-butenyl 4-diphosphate reductase (dmpp) | 1-Hydroxy-2-methyl-2-butenyl 4-diphosphate + NADH + H+ => DMAPP + H2O + NAD | cytosol | 1.17.1.2 | KGNDJEFE_RS06435 | -
rxn01213_c0: Dimethylallyl-diphosphate:isopentenyl-diphosphate | Isopentenyldiphosphate + DMAPP => PPi + H+ + Geranyldiphosphate | cytosol | 2.5.1.1 | - | -
rxn01466_c0: Geranyl-diphosphate:isopentenyl-diphosphate geranyltrans-transferase | Geranyldiphosphate + Isopentenyldiphosphate => PPi + H+ + Farnesyldiphosphate | cytosol | 2.5.1.10 | KGNDJEFE_RS04610 | -
rxn16108_c0: (2E,6E)-farnesyl-diphosphate:isopentenyl-diphosphate farnesyltranstransferase (adding 4 isopentenyl units) | 4 Isopentenyldiphosphate + Farnesyldiphosphate => 4 PPi + 4 H+ + all-trans-Heptaprenyl diphosphate | cytosol | 2.5.1.30 | WP_148881862.1 | -
rxn04113_c0: isopentenyl-diphosphate:NAD(P)+ oxidoreductase | NADPH + H+ + 1-Hydroxy-2-methyl-2-butenyl 4-diphosphate => H2O + NADP + Isopentenyldiphosphate | cytosol | 1.17.1.2 | KGNDJEFE_RS06435 | -
rxn04308_c0: (2E,6E)-farnesyl-diphosphate:isopentenyl-diphosphate cistransferase (adding 8 isopentenyl units) | 7 Isopentenyldiphosphate + trans,trans,cis-Geranylgeranyl diphosphate => 7 PPi + 7 H+ + Bactoprenyl diphosphate | cytosol | 2.5.1.31 | - | -
rxn06710_c0: S-Adenosyl-L-methionine:protein-C-terminal-S-farnesyl-L-cysteine O-methyltransferase | Protein C-terminal S-farnesyl-L-cysteine methyl ester + S-Adenosyl-homocysteine => Protein C-terminal S-farnesyl-L-cysteine + S-Adenosyl-L-methionine | cytosol | 2.1.1.100 | - | -
rxn16687_c0: prenylcycteine methylesterase | H+ + Methanol + Protein C-terminal S-farnesyl-L-cysteine => H2O + Protein C-terminal S-farnesyl-L-cysteine methyl ester | cytosol | 3.1.1.- | - | -

Genes: KGNDJEFE_RS07010, ispF, ispE, KGNDJEFE_RS06435, ispD, KGNDJEFE_RS04610, WP_148881862.1